Urea cycle in Corynebacteriumruchotii ATCC 33806
Subsystem of AGORA2 Corynebacteriumruchotii ATCC 33806, a genome-scale metabolic model of Corynebacteriumruchotii ATCC 33806, version 2.01. It holds 7 reactions and 6 genes.
Reactions are grouped by the subsystem they have in other AGORA2 strains.

reaction | equation | compartment | EC | gene rule | PMID
N-acetylglutamate synthase | Acetyl-CoA + L-glutamate => N-acetyl-L-glutamate(2-) + CoA + H+ | cytoplasm | 2.3.1.1 | CORMATOL_RS10970 or CORMATOL_RS00655 | -
Acetylornithine deacetylase, reversible | N(2)-acetyl-L-ornithine + H2O <=> Acetate + Ornithine | cytoplasm | 3.5.1.14, 3.5.1.16 | CORMATOL_RS03750 | -
ornithine carbamoyltransferase | Carbamoyl phosphate + Ornithine <=> L-citrulline + H+ + phosphate | cytoplasm | 2.1.3.3 | CORMATOL_RS10955 | -
Ornithine Decarboxylase | H+ + Ornithine => CO2 + Putrescine | cytoplasm | 4.1.1.17 | - | -
Spermidine Synthase | S-Adenosylmethioninamine + Putrescine => 5-Methylthioadenosine + H+ + Spermidine | cytoplasm | 2.5.1.16 | CORMATOL_RS02455 | -
N-acetyl-g-glutamyl-phosphate reductase | 2-acetamido-5-oxopentanoate + NADP+ + phosphate <=> N-acetyl-L-gamma-glutamyl phosphate(3-) + H+ + NADPH | cytoplasm | 1.2.1.38 | CORMATOL_RS10975 | -
L-Glutamate 5-Semialdehyde Dehydratase (Spontaneous) | L-Glutamate 5-semialdehyde => 1-Pyrroline-5-carboxylate + H2O + H+ | cytoplasm | - | - | -

Genes: CORMATOL_RS10970, CORMATOL_RS00655, CORMATOL_RS03750, CORMATOL_RS10975, CORMATOL_RS10955, CORMATOL_RS02455